SRR9222338.asm1 (Gibbons-Lab/2021_microbiome_course_data): Anaplerotic Reactions
Organism: an organism or community that the file does not name
5 reactions and 7 genes.
The model file names no subsystems; reactions are grouped by the subsystem or pathway that their identifiers have in BiGG, VMH, KEGG or MetaCyc, so a group may be only a fragment of its pathway.

- L-Malate + NAD+ → CO2 + NADH + Pyruvate in the cytosol. Malic enzyme (NAD) (EC 1.1.1.38, 1.1.1.39), encoded by k79_3343_2.
- L-Malate + NADP+ → CO2 + NADPH + Pyruvate in the cytosol. Malic enzyme (NADP) (EC 1.1.1.40), encoded by k79_3343_2.
- H2O + Diphosphate → H+ + 2 Phosphate in the cytosol. Inorganic diphosphatase (EC 3.6.1.1), encoded by k79_1403_3 or k79_3342_9 or k79_3845_24 or k79_4261_69.
- H2O + Inorganic triphosphate → H+ + Phosphate + Diphosphate in the cytosol. Inorganic triphosphatase (EC 3.6.1.25), encoded by k79_4261_69.
- ATP + Oxaloacetate → ADP + CO2 + Phosphoenolpyruvate in the cytosol. Phosphoenolpyruvate carboxykinase (EC 4.1.1.49), encoded by k79_1596_14 or k79_212_1.